ROS detoxification in Bacillus cereus MSX A12
Subsystem of AGORA2 Bacillus cereus MSX A12, a genome-scale metabolic model of Bacillus cereus MSX A12, version 2.01. It holds 3 reactions and 23 genes.

1. Superoxide Dismutase, EC 1.15.1.1
   2 H+ + 2 superoxide -> Hydrogen peroxide + O2  (cytosol)
   Genes: (II7_RS18915 or II7_RS23110) or II7_RS13695 or II7_RS25500

2. hydrogen peroxide reductase (thioredoxin), EC 1.11.1.7
   Hydrogen peroxide + Reduced thioredoxin -> 2 H2O + Oxidized thioredoxin  (cytosol)
   Genes: II7_RS10485 or II7_RS28285 or II7_RS20095 or WP_001053211.1 or WP_000509955.1 or II7_RS09970 or WP_000841313.1 or II7_RS14800 or II7_RS17165 or II7_RS14125 or WP_000634897.1 or II7_RS23645

3. Hydrogen-Peroxide:Hydrogen-Peroxide Oxidoreductase Ec:1.11.1.6
   2 Hydrogen peroxide -> 2 H2O + O2  (cytosol)
   Genes: (II7_RS05945 or WP_001069152.1 or II7_RS15255 or WP_000392237.1 or WP_001002149.1 or II7_RS06530 or WP_000500346.1) or (II7_RS15255 or WP_000392237.1 or II7_RS06530 or WP_001002149.1 or WP_000500346.1 or II7_RS05945 or WP_001069152.1)

Genes: II7_RS18915, II7_RS23110, II7_RS13695, II7_RS25500, II7_RS10485, II7_RS28285, II7_RS20095, WP_001053211.1, WP_000509955.1, II7_RS09970, WP_000841313.1, II7_RS14800, II7_RS17165, II7_RS14125, WP_000634897.1, II7_RS23645, II7_RS05945, WP_001069152.1, II7_RS15255, WP_000392237.1, WP_001002149.1, II7_RS06530, WP_000500346.1